Carbon fixation in photosynthetic organisms in an organism or community that the file does not name
Subsystem of HOT1A3_2OrMore_nogap_model_SEED_model (wosnat/HOT1A3-model), a genome-scale metabolic model of an organism or community that the file does not name. It holds 4 reactions and 4 genes.
The model file names no subsystems; reactions are grouped by the subsystem or pathway that their identifiers have in BiGG, VMH, KEGG or MetaCyc, so a group may be only a fragment of its pathway.

- Sedoheptulose 1,7-bisphosphate ⇌ Glycerone-phosphate + D-Erythrose4-phosphate in the cytosol_0. Sedoheptulose 1,7-bisphosphate D-glyceraldehyde-3-phosphate-lyase (EC 4.1.2.-, 4.1.2.13), encoded by ACZ81_RS03955.
- D-fructose-6-phosphate + Glyceraldehyde3-phosphate ⇌ D-Xylulose5-phosphate + D-Erythrose4-phosphate in the cytosol_0. D Fructose 6 phosphate D glyceraldehyde 3 phosphate glycolaldehyde transferase (EC 2.2.1.1), encoded by ACZ81_RS03935.
- ATP + D-Ribulose5-phosphate → ADP + H+ + D-Ribulose 1,5-bisphosphate in the cytosol_0. ATP:D-ribulose-5-phosphate 1-phosphotransferase (EC 2.7.1.19), encoded by ACZ81_RS19230.
- H2O + Sedoheptulose 1,7-bisphosphate → Phosphate + Sedoheptulose7-phosphate in the cytosol_0. Sedoheptulose 1,7-bisphosphate 1-phosphohydrolase (EC 3.1.3.11, 3.1.3.37), encoded by ACZ81_RS00890.